One subsystem of AGORA2 Escherichia coli KTE179, a genome-scale metabolic model of Escherichia coli KTE179, version 2.01: 1134 reactions (part 2 of 5).

211. Glucuronate transport in via proton symport N-(4-Hydroxyphenyl)Propanamide Glucuronide (AM5 Glucuronide), periplasmatic
   N-(4-Hydroxyphenyl)Propanamide Glucuronide (AM5 Glucuronide) [periplasm] + H+ [periplasm] → N-(4-Hydroxyphenyl)Propanamide Glucuronide (AM5 Glucuronide) [cytosol] + H+ [cytosol]

212. beta-glucuronidase reaction product export N-(4-Hydroxyphenyl)Propanamide (AM5), periplasmatic
   N-(4-Hydroxyphenyl)Propanamide (AM5) [cytosol] → N-(4-Hydroxyphenyl)Propanamide (AM5) [periplasm]

213. N-(4-Hydroxyphenyl)Propanamide (AM5) diffusion extracellular to periplasm
   N-(4-Hydroxyphenyl)Propanamide (AM5) [extracellular space] ⇌ N-(4-Hydroxyphenyl)Propanamide (AM5) [periplasm]

214. Desmethylnoralfentanil Glucuronide (AM6 Glucuronide) diffusion extracellular to periplasm
   Desmethylnoralfentanil Glucuronide (AM6 Glucuronide) [extracellular space] ⇌ Desmethylnoralfentanil Glucuronide (AM6 Glucuronide) [periplasm]

215. Glucuronate transport in via proton symport Desmethylnoralfentanil Glucuronide (AM6 Glucuronide), periplasmatic
   Desmethylnoralfentanil Glucuronide (AM6 Glucuronide) [periplasm] + H+ [periplasm] → Desmethylnoralfentanil Glucuronide (AM6 Glucuronide) [cytosol] + H+ [cytosol]

216. beta-glucuronidase reaction product export Desmethylnoralfentanil (AM6), periplasmatic
   Desmethylnoralfentanil (AM6) [cytosol] → Desmethylnoralfentanil (AM6) [periplasm]

217. Desmethylnoralfentanil (AM6) diffusion extracellular to periplasm
   Desmethylnoralfentanil (AM6) [extracellular space] ⇌ Desmethylnoralfentanil (AM6) [periplasm]

218. Carboxylamiodarone Glucuronide (M19) diffusion extracellular to periplasm
   Carboxylamiodarone Glucuronide (M19) [extracellular space] ⇌ Carboxylamiodarone Glucuronide (M19) [periplasm]

219. Glucuronate transport in via proton symport Carboxylamiodarone Glucuronide (M19), periplasmatic
   Carboxylamiodarone Glucuronide (M19) [periplasm] + H+ [periplasm] → Carboxylamiodarone Glucuronide (M19) [cytosol] + H+ [cytosol]

220. beta-glucuronidase reaction product export Carboxylamiodarone (M12), periplasmatic
   Carboxylamiodarone (M12) [cytosol] → Carboxylamiodarone (M12) [periplasm]

221. Carboxylamiodarone (M12) diffusion extracellular to periplasm
   Carboxylamiodarone (M12) [extracellular space] ⇌ Carboxylamiodarone (M12) [periplasm]

222. Amiodarone Glucuronide (M16) diffusion extracellular to periplasm
   Amiodarone Glucuronide (M16) [extracellular space] ⇌ Amiodarone Glucuronide (M16) [periplasm]

223. Glucuronate transport in via proton symport Amiodarone Glucuronide (M16), periplasmatic
   Amiodarone Glucuronide (M16) [periplasm] + H+ [periplasm] → Amiodarone Glucuronide (M16) [cytosol] + H+ [cytosol]

224. beta-glucuronidase reaction product export Amiodarone, periplasmatic
   Amiodarone [cytosol] → Amiodarone [periplasm]

225. Amiodarone diffusion extracellular to periplasm
   Amiodarone [extracellular space] ⇌ Amiodarone [periplasm]

226. Amantadine M6 Glucuronide diffusion extracellular to periplasm
   Amantadine M6 Glucuronide [extracellular space] ⇌ Amantadine M6 Glucuronide [periplasm]

227. Glucuronate transport in via proton symport Amantadine M6 Glucuronide, periplasmatic
   Amantadine M6 Glucuronide [periplasm] + H+ [periplasm] → Amantadine M6 Glucuronide [cytosol] + H+ [cytosol]

228. beta-glucuronidase reaction product export Oxidation Product Of M3 M6, periplasmatic
   Oxidation Product Of M3 M6 [cytosol] → Oxidation Product Of M3 M6 [periplasm]

229. Oxidation Product Of M3 M6 diffusion extracellular to periplasm
   Oxidation Product Of M3 M6 [extracellular space] ⇌ Oxidation Product Of M3 M6 [periplasm]

230. 4-Aminobenzoylglycine Glucuronide diffusion extracellular to periplasm
   4-Aminobenzoylglycine Glucuronide [extracellular space] ⇌ 4-Aminobenzoylglycine Glucuronide [periplasm]

231. Glucuronate transport in via proton symport 4-Aminobenzoylglycine Glucuronide, periplasmatic
   4-Aminobenzoylglycine Glucuronide [periplasm] + H+ [periplasm] → 4-Aminobenzoylglycine Glucuronide [cytosol] + H+ [cytosol]

232. beta-glucuronidase reaction product export 4-Aminobenzoylglycine, periplasmatic
   4-Aminobenzoylglycine [cytosol] → 4-Aminobenzoylglycine [periplasm]

233. 4-Aminobenzoylglycine diffusion extracellular to periplasm
   4-Aminobenzoylglycine [extracellular space] ⇌ 4-Aminobenzoylglycine [periplasm]

234. L-arabinose diffusion extracellular to periplasm
   L-arabinose [extracellular space] ⇌ L-arabinose [periplasm]

235. L-arabinose transport via ABC system, periplasmatic, EC 3.6.3.17
   L-arabinose [periplasm] + ATP [cytosol] + H2O [cytosol] → ADP [cytosol] + L-arabinose [cytosol] + H+ [cytosol] + phosphate [cytosol]

236. Arbutin diffusion extracellular to periplasm
   Arbutin [extracellular space] ⇌ Arbutin [periplasm]

237. arbutin transport via PEP:Pyr PTS, periplasmatic
   Arbutin [periplasm] + Phosphoenolpyruvate [cytosol] → Arbutin 6-phosphate [cytosol] + Pyruvate [cytosol]

238. L-arginine diffusion extracellular to periplasm
   L-arginine [extracellular space] ⇌ L-arginine [periplasm]

239. Y+Lat2 Utilized Transport, periplasmatic
   L-arginine [periplasm] + Ornithine [cytosol] ⇌ L-arginine [cytosol] + Ornithine [periplasm]

240. ornithine transport via ABC system, periplasmatic, EC 3.6.3.21
   ATP [cytosol] + H2O [cytosol] + Ornithine [periplasm] → ADP [cytosol] + H+ [cytosol] + Ornithine [cytosol] + phosphate [cytosol]

241. putrescine/ornithine antiporter, periplasmatic
   Ornithine [cytosol] + Putrescine [periplasm] ⇌ Ornithine [periplasm] + Putrescine [cytosol]

242. Ornithine diffusion extracellular to periplasm
   Ornithine [extracellular space] ⇌ Ornithine [periplasm]

243. putrescine excretion (cytosol to extracellular), periplasmatic
   Putrescine [cytosol] → Putrescine [periplasm]

244. Putrescine-ABC transport, periplasmatic, EC 3.6.3.31
   ATP [cytosol] + H2O [cytosol] + Putrescine [periplasm] → ADP [cytosol] + H+ [cytosol] + phosphate [cytosol] + Putrescine [cytosol]

245. putrescine transport in via proton symport, periplasmatic
   H+ [periplasm] + Putrescine [periplasm] → H+ [cytosol] + Putrescine [cytosol]

246. Putrescine diffusion extracellular to periplasm
   Putrescine [extracellular space] ⇌ Putrescine [periplasm]

247. L-asparagine diffusion extracellular to periplasm
   L-asparagine [extracellular space] ⇌ L-asparagine [periplasm]

248. L-asparagine reversible transport via proton symport, periplasmatic
   L-asparagine [periplasm] + H+ [periplasm] ⇌ L-asparagine [cytosol] + H+ [cytosol]

249. L-aspartate diffusion extracellular to periplasm
   L-aspartate [extracellular space] ⇌ L-aspartate [periplasm]

250. L-aspartate transport via ABC system, periplasmatic, EC 3.6.3.21
   L-aspartate [periplasm] + ATP [cytosol] + H2O [cytosol] → ADP [cytosol] + L-aspartate [cytosol] + H+ [cytosol] + phosphate [cytosol]

251. Aspartate transport via proton symport (2 H) irreversible, periplasmatic
   L-aspartate [periplasm] + 2 H+ [periplasm] → L-aspartate [cytosol] + 2 H+ [cytosol]

252. L-asparate transport via proton symport (3 H), periplasmatic
   L-aspartate [periplasm] + 3 H+ [periplasm] → L-aspartate [cytosol] + 3 H+ [cytosol]

253. beta-glucuronidase reaction product export atorvastatin-acid, periplasmatic
   atorvastatin-acid [cytosol] → atorvastatin-acid [periplasm]

254. atorvastatin-acid diffusion extracellular to periplasm
   atorvastatin-acid [extracellular space] ⇌ atorvastatin-acid [periplasm]

255. atorvastatin-acyl-glucuronide / G2 diffusion extracellular to periplasm
   atorvastatin-acyl-glucuronide / G2 [extracellular space] ⇌ atorvastatin-acyl-glucuronide / G2 [periplasm]

256. Glucuronate transport in via proton symport atorvastatin-acyl-glucuronide / G2, periplasmatic
   atorvastatin-acyl-glucuronide / G2 [periplasm] + H+ [periplasm] → atorvastatin-acyl-glucuronide / G2 [cytosol] + H+ [cytosol]

257. atorvastatin-ether-glucuronide -G1 diffusion extracellular to periplasm
   atorvastatin-ether-glucuronide -G1 [extracellular space] ⇌ atorvastatin-ether-glucuronide -G1 [periplasm]

258. Glucuronate transport in via proton symport atorvastatin-ether-glucuronide -G1, periplasmatic
   atorvastatin-ether-glucuronide -G1 [periplasm] + H+ [periplasm] → atorvastatin-ether-glucuronide -G1 [cytosol] + H+ [cytosol]

259. atorvastatin-lactone-ether-glucuronide / G3 diffusion extracellular to periplasm
   atorvastatin-lactone-ether-glucuronide / G3 [extracellular space] ⇌ atorvastatin-lactone-ether-glucuronide / G3 [periplasm]

260. Glucuronate transport in via proton symport atorvastatin-lactone-ether-glucuronide / G3, periplasmatic
   atorvastatin-lactone-ether-glucuronide / G3 [periplasm] + H+ [periplasm] → atorvastatin-lactone-ether-glucuronide / G3 [cytosol] + H+ [cytosol]

261. beta-glucuronidase reaction product export atorvastatin-lactone, periplasmatic
   atorvastatin-lactone [cytosol] → atorvastatin-lactone [periplasm]

262. atorvastatin-lactone diffusion extracellular to periplasm
   atorvastatin-lactone [extracellular space] ⇌ atorvastatin-lactone [periplasm]

263. Bis-(P-Hydroxy-Phenyl)-Pyridyl-2-Methane Glucuronide diffusion extracellular to periplasm
   Bis-(P-Hydroxy-Phenyl)-Pyridyl-2-Methane Glucuronide [extracellular space] ⇌ Bis-(P-Hydroxy-Phenyl)-Pyridyl-2-Methane Glucuronide [periplasm]

264. Glucuronate transport in via proton symport Bis-(P-Hydroxy-Phenyl)-Pyridyl-2-Methane Glucuronide, periplasmatic
   Bis-(P-Hydroxy-Phenyl)-Pyridyl-2-Methane Glucuronide [periplasm] + H+ [periplasm] → Bis-(P-Hydroxy-Phenyl)-Pyridyl-2-Methane Glucuronide [cytosol] + H+ [cytosol]

265. beta-glucuronidase reaction product export (Bis-(P-Hydroxyphenyl)-Pyridyl-2-Methane, periplasmatic
   (Bis-(P-Hydroxyphenyl)-Pyridyl-2-Methane [cytosol] → (Bis-(P-Hydroxyphenyl)-Pyridyl-2-Methane [periplasm]

266. (Bis-(P-Hydroxyphenyl)-Pyridyl-2-Methane diffusion extracellular to periplasm
   (Bis-(P-Hydroxyphenyl)-Pyridyl-2-Methane [extracellular space] ⇌ (Bis-(P-Hydroxyphenyl)-Pyridyl-2-Methane [periplasm]

267. beta-glucuronidase reaction product export BILR 355, periplasmatic
   BILR 355 [cytosol] → BILR 355 [periplasm]

268. BILR 355 diffusion extracellular to periplasm
   BILR 355 [extracellular space] ⇌ BILR 355 [periplasm]

269. BILR M10 diffusion extracellular to periplasm
   BILR M10 [extracellular space] ⇌ BILR M10 [periplasm]

270. Glucuronate transport in via proton symport BILR M10, periplasmatic
   BILR M10 [periplasm] + H+ [periplasm] → BILR M10 [cytosol] + H+ [cytosol]

271. BILR M12 diffusion extracellular to periplasm
   BILR M12 [extracellular space] ⇌ BILR M12 [periplasm]

272. Glucuronate transport in via proton symport BILR M12, periplasmatic
   BILR M12 [periplasm] + H+ [periplasm] → BILR M12 [cytosol] + H+ [cytosol]

273. beta-glucuronidase reaction product export BILR M14, periplasmatic
   BILR M14 [cytosol] → BILR M14 [periplasm]

274. BILR M14 diffusion extracellular to periplasm
   BILR M14 [extracellular space] ⇌ BILR M14 [periplasm]

275. BILR M15 diffusion extracellular to periplasm
   BILR M15 [extracellular space] ⇌ BILR M15 [periplasm]

276. Glucuronate transport in via proton symport BILR M15, periplasmatic
   BILR M15 [periplasm] + H+ [periplasm] → BILR M15 [cytosol] + H+ [cytosol]

277. BILR M16 diffusion extracellular to periplasm
   BILR M16 [extracellular space] ⇌ BILR M16 [periplasm]

278. Glucuronate transport in via proton symport BILR M16, periplasmatic
   BILR M16 [periplasm] + H+ [periplasm] → BILR M16 [cytosol] + H+ [cytosol]

279. beta-glucuronidase reaction product export BILR M7, periplasmatic
   BILR M7 [cytosol] → BILR M7 [periplasm]

280. BILR M7 diffusion extracellular to periplasm
   BILR M7 [extracellular space] ⇌ BILR M7 [periplasm]

281. Bosentan Glucuronide diffusion extracellular to periplasm
   Bosentan Glucuronide [extracellular space] ⇌ Bosentan Glucuronide [periplasm]

282. Glucuronate transport in via proton symport Bosentan Glucuronide, periplasmatic
   Bosentan Glucuronide [periplasm] + H+ [periplasm] → Bosentan Glucuronide [cytosol] + H+ [cytosol]

283. beta-glucuronidase reaction product export Bosentan, periplasmatic
   Bosentan [cytosol] → Bosentan [periplasm]

284. Bosentan diffusion extracellular to periplasm
   Bosentan [extracellular space] ⇌ Bosentan [periplasm]

285. Biotin diffusion extracellular to periplasm
   Biotin [extracellular space] ⇌ Biotin [periplasm]

286. Biotin uptake via permease (reversible), periplasmatic
   Biotin [periplasm] ⇌ Biotin [cytosol]

287. butanesulfonate diffusion extracellular to periplasm
   butanesulfonate [extracellular space] ⇌ butanesulfonate [periplasm]

288. butanesulfonate transport via ABC system, periplasmatic
   ATP [cytosol] + butanesulfonate [periplasm] + H2O [cytosol] → ADP [cytosol] + butanesulfonate [cytosol] + H+ [cytosol] + phosphate [cytosol]

289. butyrate diffusion extracellular to periplasm
   Butyrate [extracellular space] ⇌ Butyrate [periplasm]

290. Butyrate Transport via Proton Symport, Reversible, periplasmatic
   Butyrate [periplasm] + H+ [periplasm] ⇌ Butyrate [cytosol] + H+ [cytosol]

291. Benzamide transport via proton symport, periplasm
   Benzamide [periplasm] + H+ [periplasm] ⇌ Benzamide [cytosol] + H+ [cytosol]

292. Benzoic Acid Glucuronide diffusion extracellular to periplasm
   Benzoic Acid Glucuronide [extracellular space] ⇌ Benzoic Acid Glucuronide [periplasm]

293. Glucuronate transport in via proton symport Benzoic Acid Glucuronide, periplasmatic
   Benzoic Acid Glucuronide [periplasm] + H+ [periplasm] → Benzoic Acid Glucuronide [cytosol] + H+ [cytosol]

294. beta-glucuronidase reaction product export Benzoate, periplasmatic
   benzoate [cytosol] → benzoate [periplasm]

295. benzoate diffusion extracellular to periplasm
   benzoate [extracellular space] ⇌ benzoate [periplasm]

296. chenodeoxycholate diffusion extracellular to periplasm
   chenodeoxycholate [extracellular space] ⇌ chenodeoxycholate [periplasm]

297. Bile acid transport, chenodeoxycholate, periplasmatic
   chenodeoxycholate [periplasm] + H+ [periplasm] ⇌ chenodeoxycholate [cytosol] + H+ [cytosol]

298. calcium(2+) diffusion extracellular to periplasm, EC 3.6.3.8
   calcium(2+) [extracellular space] ⇌ calcium(2+) [periplasm]

299. Calcium transport via proton antiport, irreversible, periplasmatic
   calcium(2+) [periplasm] + H+ [cytosol] → calcium(2+) [cytosol] + H+ [periplasm]

300. S-carboxy ibuprofen glucuronide diffusion extracellular to periplasm
   S-carboxy ibuprofen glucuronide [extracellular space] ⇌ S-carboxy ibuprofen glucuronide [periplasm]

301. Glucuronate transport in via proton symport (in),S-carboxy ibuprofen glucuronide, periplasmatic
   S-carboxy ibuprofen glucuronide [periplasm] + H+ [periplasm] → S-carboxy ibuprofen glucuronide [cytosol] + H+ [cytosol]

302. beta-glucuronidase reaction product export,S-carboxy ibuprofen, periplasmatic
   S-carboxy ibuprofen [cytosol] → S-carboxy ibuprofen [periplasm]

303. S-carboxy ibuprofen diffusion extracellular to periplasm
   S-carboxy ibuprofen [extracellular space] ⇌ S-carboxy ibuprofen [periplasm]

304. Cob(I)alamin diffusion extracellular to periplasm
   Cob(I)alamin [extracellular space] ⇌ Cob(I)alamin [periplasm]

305. Cob(1)alamin transport via ABC system, periplasmatic, EC 3.6.3.33
   ATP [cytosol] + Cob(I)alamin [periplasm] + H2O [cytosol] → ADP [cytosol] + Cob(I)alamin [cytosol] + H+ [cytosol] + phosphate [cytosol]

306. Cobalamin secretion, periplasmatic
   Cob(I)alamin [cytosol] → Cob(I)alamin [periplasm]

307. Cob(II)alamin diffusion extracellular to periplasm
   Cob(II)alamin [extracellular space] ⇌ Cob(II)alamin [periplasm]

308. Cob(II)alamin transport via ABC system, periplasmatic
   ATP [cytosol] + Cob(II)alamin [periplasm] + H2O [cytosol] → ADP [cytosol] + Cob(II)alamin [cytosol] + H+ [cytosol] + phosphate [cytosol]

309. Carbamazepine Glucuronide diffusion extracellular to periplasm
   Carbamazepine Glucuronide [extracellular space] ⇌ Carbamazepine Glucuronide [periplasm]

310. Glucuronate transport in via proton symport Carbamazepine Glucuronide, periplasmatic
   Carbamazepine Glucuronide [periplasm] + H+ [periplasm] → Carbamazepine Glucuronide [cytosol] + H+ [cytosol]

311. beta-glucuronidase reaction product export Carbamazepine, periplasmatic
   Carbamazepine [cytosol] → Carbamazepine [periplasm]

312. Carbamazepine diffusion extracellular to periplasm
   Carbamazepine [extracellular space] ⇌ Carbamazepine [periplasm]

313. cadmium transport out via ABC system, periplasmatic
   ATP [cytosol] + Cadmium [cytosol] + H2O [cytosol] → ADP [cytosol] + Cadmium [periplasm] + H+ [cytosol] + phosphate [cytosol]

314. Cadmium diffusion extracellular to periplasm
   Cadmium [extracellular space] ⇌ Cadmium [periplasm]

315. CD6168 Glucuronide diffusion extracellular to periplasm
   CD6168 Glucuronide [extracellular space] ⇌ CD6168 Glucuronide [periplasm]

316. Glucuronate transport in via proton symport CD6168 Glucuronide, periplasmatic
   CD6168 Glucuronide [periplasm] + H+ [periplasm] → CD6168 Glucuronide [cytosol] + H+ [cytosol]

317. beta-glucuronidase reaction product export CD6168, periplasmatic
   CD6168 [cytosol] → CD6168 [periplasm]

318. CD6168 diffusion extracellular to periplasm
   CD6168 [extracellular space] ⇌ CD6168 [periplasm]

319. cellobiose diffusion extracellular to periplasm
   cellobiose [extracellular space] ⇌ cellobiose [periplasm]

320. cellobiose transport via PEPPyr PTS, periplasmatic
   cellobiose [periplasm] + Phosphoenolpyruvate [cytosol] → 6-Phospho-beta-D-glucosyl-(1,4)-D-glucose [cytosol] + Pyruvate [cytosol]

321. L-cysteinylglycine diffusion extracellular to periplasm
   L-cysteinylglycine [extracellular space] ⇌ L-cysteinylglycine [periplasm]

322. L-cysteinylglycine transport via ABC system, periplasmatic
   ATP [cytosol] + L-cysteinylglycine [periplasm] + H2O [cytosol] → ADP [cytosol] + L-cysteinylglycine [cytosol] + H+ [cytosol] + phosphate [cytosol]

323. Chloramphenicol 3-Glucuronide diffusion extracellular to periplasm
   Chloramphenicol 3-Glucuronide [extracellular space] ⇌ Chloramphenicol 3-Glucuronide [periplasm]

324. Glucuronate transport in via proton symport Chloramphenicol 3-Glucuronide, periplasmatic
   Chloramphenicol 3-Glucuronide [periplasm] + H+ [periplasm] → Chloramphenicol 3-Glucuronide [cytosol] + H+ [cytosol]

325. beta-glucuronidase reaction product export Chloramphenicol, periplasmatic
   Chloramphenicol [cytosol] → Chloramphenicol [periplasm]

326. Chloramphenicol diffusion extracellular to periplasm
   Chloramphenicol [extracellular space] ⇌ Chloramphenicol [periplasm]

327. Cholate diffusion extracellular to periplasm
   Cholate [extracellular space] ⇌ Cholate [periplasm]

328. Bile acid transport, cholate, periplasmatic
   Cholate [periplasm] + H+ [periplasm] ⇌ Cholate [cytosol] + H+ [cytosol]

329. Choline diffusion extracellular to periplasm
   Choline [extracellular space] ⇌ Choline [periplasm]

330. choline transport via proton symport, reversible, periplasmatic
   Choline [periplasm] + H+ [periplasm] ⇌ Choline [cytosol] + H+ [cytosol]

331. Citrate diffusion extracellular to periplasm
   Citrate [extracellular space] ⇌ Citrate [periplasm]

332. Citrate transport via succinate antiport, periplasmatic
   Citrate [periplasm] + Succinate [cytosol] ⇌ Citrate [cytosol] + Succinate [periplasm]

333. succinate transport via proton symport (2 H), periplasmatic
   2 H+ [periplasm] + Succinate [periplasm] → 2 H+ [cytosol] + Succinate [cytosol]

334. Succinate transport via diffusion, periplasmatic
   Succinate [cytosol] ⇌ Succinate [periplasm]

335. Succintate transport via proton symport (3 H), periplasmatic
   3 H+ [periplasm] + Succinate [periplasm] → 3 H+ [cytosol] + Succinate [cytosol]

336. Succinate diffusion extracellular to periplasm
   Succinate [extracellular space] ⇌ Succinate [periplasm]

337. iron (III) dicitrate transport via ABC system, periplasmatic
   ATP [cytosol] + 2 Citrate [periplasm] + Fe3+ [periplasm] + H2O [cytosol] → ADP [cytosol] + 2 Citrate [cytosol] + Fe3+ [cytosol] + H+ [cytosol] + phosphate [cytosol]

338. Carboxycelecoxib Glucuronide diffusion extracellular to periplasm
   Carboxycelecoxib Glucuronide [extracellular space] ⇌ Carboxycelecoxib Glucuronide [periplasm]

339. Glucuronate transport in via proton symport Carboxycelecoxib Glucuronide, periplasmatic
   Carboxycelecoxib Glucuronide [periplasm] + H+ [periplasm] → Carboxycelecoxib Glucuronide [cytosol] + H+ [cytosol]

340. beta-glucuronidase reaction product export Carboxycelecoxib, periplasmatic
   Carboxycelecoxib [cytosol] → Carboxycelecoxib [periplasm]

341. Carboxycelecoxib diffusion extracellular to periplasm
   Carboxycelecoxib [extracellular space] ⇌ Carboxycelecoxib [periplasm]

342. Celecoxib Glucuronide diffusion extracellular to periplasm
   Celecoxib Glucuronide [extracellular space] ⇌ Celecoxib Glucuronide [periplasm]

343. Glucuronate transport in via proton symport Celecoxib Glucuronide, periplasmatic
   Celecoxib Glucuronide [periplasm] + H+ [periplasm] → Celecoxib Glucuronide [cytosol] + H+ [cytosol]

344. beta-glucuronidase reaction product export Celecoxib, periplasmatic
   Celecoxib [cytosol] → Celecoxib [periplasm]

345. Celecoxib diffusion extracellular to periplasm
   Celecoxib [extracellular space] ⇌ Celecoxib [periplasm]

346. beta-glucuronidase reaction product export Clopidogrel Carboxylic Acid, periplasmatic
   Clopidogrel Carboxylic Acid [cytosol] → Clopidogrel Carboxylic Acid [periplasm]

347. Clopidogrel Carboxylic Acid diffusion extracellular to periplasm
   Clopidogrel Carboxylic Acid [extracellular space] ⇌ Clopidogrel Carboxylic Acid [periplasm]

348. Clopidogrel Acyl-Beta-D-Glucuronide diffusion extracellular to periplasm
   Clopidogrel Acyl-Beta-D-Glucuronide [extracellular space] ⇌ Clopidogrel Acyl-Beta-D-Glucuronide [periplasm]

349. Glucuronate transport in via proton symport Clopidogrel Acyl-Beta-D-Glucuronide, periplasmatic
   Clopidogrel Acyl-Beta-D-Glucuronide [periplasm] + H+ [periplasm] → Clopidogrel Acyl-Beta-D-Glucuronide [cytosol] + H+ [cytosol]

350. Chloride diffusion extracellular to periplasm
   Chloride [extracellular space] ⇌ Chloride [periplasm]

351. Major Facilitator(MFS) TCDB:2.A.1.14.6, periplasmatic
   Chloride [periplasm] ⇌ Chloride [cytosol]

352. carbon dioxide diffusion extracellular to periplasm
   CO2 [extracellular space] ⇌ CO2 [periplasm]

353. CO2 Transporter via Diffusion, periplasmatic
   CO2 [periplasm] ⇌ CO2 [cytosol]

354. Co2+ diffusion extracellular to periplasm
   Co2+ [extracellular space] ⇌ Co2+ [periplasm]

355. cobalt transport in/out via permease (no H+), periplasmatic
   Co2+ [cytosol] ⇌ Co2+ [periplasm]

356. L-Carnitine diffusion extracellular to periplasm
   L-Carnitine [extracellular space] ⇌ L-Carnitine [periplasm]

357. Carnitine/butyrobetaine antiporter, periplasmatic
   L-Carnitine [periplasm] + gamma-butyrobetaine [cytosol] ⇌ L-Carnitine [cytosol] + gamma-butyrobetaine [periplasm]

358. gamma-butyrobetaine diffusion extracellular to periplasm
   gamma-butyrobetaine [extracellular space] ⇌ gamma-butyrobetaine [periplasm]

359. beta-glucuronidase reaction product export cerivastatin-M1, periplasmatic
   cerivastatin-M1 [cytosol] → cerivastatin-M1 [periplasm]

360. cerivastatin-M1 diffusion extracellular to periplasm
   cerivastatin-M1 [extracellular space] ⇌ cerivastatin-M1 [periplasm]

361. beta-glucuronidase reaction product export cerivastatin-M23, periplasmatic
   cerivastatin-M23 [cytosol] → cerivastatin-M23 [periplasm]

362. cerivastatin-M23 diffusion extracellular to periplasm
   cerivastatin-M23 [extracellular space] ⇌ cerivastatin-M23 [periplasm]

363. cytosine diffusion extracellular to periplasm
   cytosine [extracellular space] ⇌ cytosine [periplasm]

364. cytosine transport in via proton symport, periplasmatic
   cytosine [periplasm] + H+ [periplasm] → cytosine [cytosol] + H+ [cytosol]

365. crotonobetaine diffusion extracellular to periplasm
   crotonobetaine [extracellular space] ⇌ crotonobetaine [periplasm]

366. Crotonobetaine transport, periplasmatic
   crotonobetaine [cytosol] → crotonobetaine [periplasm]

367. Cu2+ diffusion extracellular to periplasm
   Cu2+ [extracellular space] ⇌ Cu2+ [periplasm]

368. Copper transport via ABC system, periplasmatic
   ATP [cytosol] + Cu2+ [periplasm] + H2O [cytosol] → ADP [cytosol] + Cu2+ [cytosol] + H+ [cytosol] + phosphate [cytosol]

369. Copper export via ATPase, periplasmatic
   ATP [cytosol] + Cu2+ [cytosol] + H2O [cytosol] → ADP [cytosol] + Cu2+ [periplasm] + H+ [cytosol] + phosphate [cytosol]

370. cerivastatin-M1-glucuronide diffusion extracellular to periplasm
   cerivastatin-M1-glucuronide [extracellular space] ⇌ cerivastatin-M1-glucuronide [periplasm]

371. Glucuronate transport in via proton symport cerivastatin-M1-glucuronide, periplasmatic
   cerivastatin-M1-glucuronide [periplasm] + H+ [periplasm] → cerivastatin-M1-glucuronide [cytosol] + H+ [cytosol]

372. cerivastatin-M23-glucuronide diffusion extracellular to periplasm
   cerivastatin-M23-glucuronide [extracellular space] ⇌ cerivastatin-M23-glucuronide [periplasm]

373. Glucuronate transport in via proton symport cerivastatin-M23-glucuronide, periplasmatic
   cerivastatin-M23-glucuronide [periplasm] + H+ [periplasm] → cerivastatin-M23-glucuronide [cytosol] + H+ [cytosol]

374. Cytidine diffusion extracellular to periplasm
   Cytidine [extracellular space] ⇌ Cytidine [periplasm]

375. Cytidine Transport in via Proton Symport, Reversible, periplasmatic
   Cytidine [periplasm] + H+ [periplasm] ⇌ Cytidine [cytosol] + H+ [cytosol]

376. Deaminated Amiodarone Glucuronide (M14) diffusion extracellular to periplasm
   Deaminated Amiodarone Glucuronide (M14) [extracellular space] ⇌ Deaminated Amiodarone Glucuronide (M14) [periplasm]

377. Glucuronate transport in via proton symport Deaminated Amiodarone Glucuronide (M14), periplasmatic
   Deaminated Amiodarone Glucuronide (M14) [periplasm] + H+ [periplasm] → Deaminated Amiodarone Glucuronide (M14) [cytosol] + H+ [cytosol]

378. beta-glucuronidase reaction product export Deaminated Amiodarone (M5), periplasmatic
   Deaminated Amiodarone (M5) [cytosol] → Deaminated Amiodarone (M5) [periplasm]

379. Deaminated Amiodarone (M5) diffusion extracellular to periplasm
   Deaminated Amiodarone (M5) [extracellular space] ⇌ Deaminated Amiodarone (M5) [periplasm]

380. 2-deoxyadenosine diffusion extracellular to periplasm
   2-deoxyadenosine [extracellular space] ⇌ 2-deoxyadenosine [periplasm]

381. deoxyadenosine transport in via proton symport reversible, periplasmatic
   2-deoxyadenosine [periplasm] + H+ [periplasm] ⇌ 2-deoxyadenosine [cytosol] + H+ [cytosol]

382. Diclofenac Acyl Glucuronide diffusion extracellular to periplasm
   Diclofenac Acyl Glucuronide [extracellular space] ⇌ Diclofenac Acyl Glucuronide [periplasm]

383. Glucuronate transport in via proton symport Diclofenac Acyl Glucuronide, periplasmatic
   Diclofenac Acyl Glucuronide [periplasm] + H+ [periplasm] → Diclofenac Acyl Glucuronide [cytosol] + H+ [cytosol]

384. beta-glucuronidase reaction product export Diclofenac, periplasmatic
   Diclofenac [cytosol] → Diclofenac [periplasm]

385. Diclofenac diffusion extracellular to periplasm
   Diclofenac [extracellular space] ⇌ Diclofenac [periplasm]

386. deoxycholic acid diffusion extracellular to periplasm
   deoxycholic acid [extracellular space] ⇌ deoxycholic acid [periplasm]

387. Deoxycytidine diffusion extracellular to periplasm
   Deoxycytidine [extracellular space] ⇌ Deoxycytidine [periplasm]

388. deoxycytidine transport in via proton symport reversible, periplasmatic
   Deoxycytidine [periplasm] + H+ [periplasm] ⇌ Deoxycytidine [cytosol] + H+ [cytosol]

389. Di-N-Desethylamiodarone Glucuronide Conjugate (DDEA_Glc)  diffusion extracellular to periplasm
   Di-N-Desethylamiodarone Glucuronide Conjugate (DDEA_Glc) [extracellular space] ⇌ Di-N-Desethylamiodarone Glucuronide Conjugate (DDEA_Glc) [periplasm]

390. Glucuronate transport in via proton symport Di-N-Desethylamiodarone Glucuronide Conjugate (DDEA_Glc), periplasmatic
   Di-N-Desethylamiodarone Glucuronide Conjugate (DDEA_Glc) [periplasm] + H+ [periplasm] → Di-N-Desethylamiodarone Glucuronide Conjugate (DDEA_Glc) [cytosol] + H+ [cytosol]

391. beta-glucuronidase reaction product export Di-N-Desethylamiodarone (DDEA), periplasmatic
   Di-N-Desethylamiodarone (DDEA) [cytosol] → Di-N-Desethylamiodarone (DDEA) [periplasm]

392. Di-N-Desethylamiodarone (DDEA)  diffusion extracellular to periplasm
   Di-N-Desethylamiodarone (DDEA) [extracellular space] ⇌ Di-N-Desethylamiodarone (DDEA) [periplasm]

393. Desmethylastemozole Glucuronide diffusion extracellular to periplasm
   Desmethylastemozole Glucuronide [extracellular space] ⇌ Desmethylastemozole Glucuronide [periplasm]

394. Glucuronate transport in via proton symport Desmethylastemozole Glucuronide, periplasmatic
   Desmethylastemozole Glucuronide [periplasm] + H+ [periplasm] → Desmethylastemozole Glucuronide [cytosol] + H+ [cytosol]

395. beta-glucuronidase reaction product export Desmethylastemizole, periplasmatic
   Desmethylastemizole [cytosol] → Desmethylastemizole [periplasm]

396. Desmethylastemizole diffusion extracellular to periplasm
   Desmethylastemizole [extracellular space] ⇌ Desmethylastemizole [periplasm]

397. Gemcitabine diffusion extracellular to periplasm
   Gemcitabine [extracellular space] ⇌ Gemcitabine [periplasm]

398. Cytidine Deaminase (Gemcitabine), periplasmatic
   Gemcitabine + H2O + H+ → 2,2-Difluorodeoxyuridine + Ammonium  (periplasm)

399. 2,2-Difluorodeoxyuridine diffusion extracellular to periplasm
   2,2-Difluorodeoxyuridine [extracellular space] ⇌ 2,2-Difluorodeoxyuridine [periplasm]

400. glycochenodeoxycholate diffusion extracellular to periplasm
   glycochenodeoxycholate [extracellular space] ⇌ glycochenodeoxycholate [periplasm]

401. Deoxyguanosine diffusion extracellular to periplasm
   Deoxyguanosine [extracellular space] ⇌ Deoxyguanosine [periplasm]

402. deoxyguanosine transport in via proton symport, periplasmatic
   Deoxyguanosine [periplasm] + H+ [periplasm] → Deoxyguanosine [cytosol] + H+ [cytosol]

403. 5,6-Dihydro-5-fluorouracil diffusion extracellular to periplasm
   5,6-Dihydro-5-fluorouracil [extracellular space] ⇌ 5,6-Dihydro-5-fluorouracil [periplasm]

404. 5,6-Dihydro 5-Fluoro Uracil Transport via Faciliated Diffusion, periplasmatic
   5,6-Dihydro-5-fluorouracil [periplasm] ⇌ 5,6-Dihydro-5-fluorouracil [cytosol]

405. Digoxin 16-Glucuronide diffusion extracellular to periplasm
   Digoxin 16-Glucuronide [extracellular space] ⇌ Digoxin 16-Glucuronide [periplasm]

406. Glucuronate transport in via proton symport Digoxin 16-Glucuronide, periplasmatic
   Digoxin 16-Glucuronide [periplasm] + H+ [periplasm] → Digoxin 16-Glucuronide [cytosol] + H+ [cytosol]

407. beta-glucuronidase reaction product export Digoxin, periplasmatic
   Digoxin [cytosol] → Digoxin [periplasm]

408. Digoxin diffusion extracellular to periplasm
   Digoxin [extracellular space] ⇌ Digoxin [periplasm]

409. Deoxyinosine diffusion extracellular to periplasm
   Deoxyinosine [extracellular space] ⇌ Deoxyinosine [periplasm]

410. deoxyinosine transport in via proton symport, periplasmatic
   Deoxyinosine [periplasm] + H+ [periplasm] → Deoxyinosine [cytosol] + H+ [cytosol]

411. Deleobuvir Glucuronide diffusion extracellular to periplasm
   Deleobuvir Glucuronide [extracellular space] ⇌ Deleobuvir Glucuronide [periplasm]

412. Glucuronate transport in via proton symport Deleobuvir Glucuronide, periplasmatic
   Deleobuvir Glucuronide [periplasm] + H+ [periplasm] → Deleobuvir Glucuronide [cytosol] + H+ [cytosol]

413. beta-glucuronidase reaction product export Deleobuvir, periplasmatic
   Deleobuvir [cytosol] → Deleobuvir [periplasm]

414. Deleobuvir diffusion extracellular to periplasm
   Deleobuvir [extracellular space] ⇌ Deleobuvir [periplasm]

415. Dimethylamine diffusion extracellular to periplasm
   Dimethylamine [extracellular space] ⇌ Dimethylamine [periplasm]

416. Dimethylamine transport via proton symport, reversible, periplasmatic
   Dimethylamine [periplasm] + H+ [periplasm] ⇌ Dimethylamine [cytosol] + H+ [cytosol]

417. Dimethyl sulfoxide diffusion extracellular to periplasm
   Dimethyl sulfoxide [extracellular space] ⇌ Dimethyl sulfoxide [periplasm]

418. Dimethyl sulfide diffusion extracellular to periplasm
   Dimethyl sulfide [extracellular space] ⇌ Dimethyl sulfide [periplasm]

419. beta-glucuronidase reaction product export 5-O-Desmethyl Donepezil, periplasmatic
   5-O-Desmethyl Donepezil [cytosol] → 5-O-Desmethyl Donepezil [periplasm]

420. 5-O-Desmethyl Donepezil diffusion extracellular to periplasm
   5-O-Desmethyl Donepezil [extracellular space] ⇌ 5-O-Desmethyl Donepezil [periplasm]

421. beta-glucuronidase reaction product export 6-O-Desmethyldonepezil, periplasmatic
   6-O-Desmethyldonepezil [cytosol] → 6-O-Desmethyldonepezil [periplasm]

422. 6-O-Desmethyldonepezil diffusion extracellular to periplasm
   6-O-Desmethyldonepezil [extracellular space] ⇌ 6-O-Desmethyldonepezil [periplasm]

423. Donepezil Metabolite M11 diffusion extracellular to periplasm
   Donepezil Metabolite M11 [extracellular space] ⇌ Donepezil Metabolite M11 [periplasm]

424. Glucuronate transport in via proton symport Donepezil Metabolite M11, periplasmatic
   Donepezil Metabolite M11 [periplasm] + H+ [periplasm] → Donepezil Metabolite M11 [cytosol] + H+ [cytosol]

425. Donepezil Metabolite M12 diffusion extracellular to periplasm
   Donepezil Metabolite M12 [extracellular space] ⇌ Donepezil Metabolite M12 [periplasm]

426. Glucuronate transport in via proton symport Donepezil Metabolite M12, periplasmatic
   Donepezil Metabolite M12 [periplasm] + H+ [periplasm] → Donepezil Metabolite M12 [cytosol] + H+ [cytosol]

427. Donepezil Metabolite M13 diffusion extracellular to periplasm
   Donepezil Metabolite M13 [extracellular space] ⇌ Donepezil Metabolite M13 [periplasm]

428. Glucuronate transport in via proton symport Donepezil Metabolite M13, periplasmatic
   Donepezil Metabolite M13 [periplasm] + H+ [periplasm] → Donepezil Metabolite M13 [cytosol] + H+ [cytosol]

429. Donepezil Metabolite M14 diffusion extracellular to periplasm
   Donepezil Metabolite M14 [extracellular space] ⇌ Donepezil Metabolite M14 [periplasm]

430. Glucuronate transport in via proton symport Donepezil Metabolite M14, periplasmatic
   Donepezil Metabolite M14 [periplasm] + H+ [periplasm] → Donepezil Metabolite M14 [cytosol] + H+ [cytosol]

431. beta-glucuronidase reaction product export Donepezil Metabolite M9, periplasmatic
   Donepezil Metabolite M9 [cytosol] → Donepezil Metabolite M9 [periplasm]

432. Donepezil Metabolite M9 diffusion extracellular to periplasm
   Donepezil Metabolite M9 [extracellular space] ⇌ Donepezil Metabolite M9 [periplasm]

433. Etravarine Dihydroxylated Glucuronide diffusion extracellular to periplasm
   Etravarine Dihydroxylated Glucuronide [extracellular space] ⇌ Etravarine Dihydroxylated Glucuronide [periplasm]

434. Glucuronate transport in via proton symport Etravarine Dihydroxylated Glucuronide, periplasmatic
   Etravarine Dihydroxylated Glucuronide [periplasm] + H+ [periplasm] → Etravarine Dihydroxylated Glucuronide [cytosol] + H+ [cytosol]

435. beta-glucuronidase reaction product export Etravarine Dihydroxylated (M4  M5  M6), periplasmatic
   Etravarine Dihydroxylated (M4, M5, M6) [cytosol] → Etravarine Dihydroxylated (M4, M5, M6) [periplasm]

436. Etravarine Dihydroxylated (M4, M5, M6) diffusion extracellular to periplasm
   Etravarine Dihydroxylated (M4, M5, M6) [extracellular space] ⇌ Etravarine Dihydroxylated (M4, M5, M6) [periplasm]

437. Dihydroxyvoriconazole Glucuronide diffusion extracellular to periplasm
   Dihydroxyvoriconazole Glucuronide [extracellular space] ⇌ Dihydroxyvoriconazole Glucuronide [periplasm]

438. Glucuronate transport in via proton symport Dihydroxyvoriconazole Glucuronide, periplasmatic
   Dihydroxyvoriconazole Glucuronide [periplasm] + H+ [periplasm] → Dihydroxyvoriconazole Glucuronide [cytosol] + H+ [cytosol]

439. beta-glucuronidase reaction product export Dihydroxyvoriconazole, periplasmatic
   Dihydroxyvoriconazole [cytosol] → Dihydroxyvoriconazole [periplasm]

440. Dihydroxyvoriconazole diffusion extracellular to periplasm
   Dihydroxyvoriconazole [extracellular space] ⇌ Dihydroxyvoriconazole [periplasm]

441. 2-deoxy-D-ribose diffusion extracellular to periplasm
   2-deoxy-D-ribose [extracellular space] ⇌ 2-deoxy-D-ribose [periplasm]

442. Deoxyribose transport via ABC system, periplasmatic
   ATP [cytosol] + 2-deoxy-D-ribose [periplasm] + H2O [cytosol] → ADP [cytosol] + 2-deoxy-D-ribose [cytosol] + H+ [cytosol] + phosphate [cytosol]

443. Deoxyuridine diffusion extracellular to periplasm
   Deoxyuridine [extracellular space] ⇌ Deoxyuridine [periplasm]

444. deoxyuridine transport in via proton symport, periplasmatic
   Deoxyuridine [periplasm] + H+ [periplasm] → Deoxyuridine [cytosol] + H+ [cytosol]

Subsystem: Transport, periplasmatic